SRR9274875.asm1 (Gibbons-Lab/2021_microbiome_course_data): genome-scale metabolic model of an organism or community that the file does not name
File SRR9274875.asm1.xml.gz in the GitHub repository Gibbons-Lab/2021_microbiome_course_data.
Description: This model was built with CarveMe version 1.5.1

The model has 2117 reactions, 1360 metabolites and 540 genes. Metabolites by compartment: cytosol 880, extracellular space 252, periplasm 228.
The model file names no subsystems; reactions are grouped by the subsystem or pathway that their identifiers have in BiGG, VMH, KEGG or MetaCyc, so a group may be only a fragment of its pathway.

Subsystems (reactions, genes):
- Exchange and demand reactions: 251, 0
- Transport, Inner Membrane: 198, 100
- Transport: 173, 117
- Alternate Carbon Metabolism: 97, 64
- Cofactor and Prosthetic Group Biosynthesis: 97, 69
- Nucleotide Salvage Pathway: 93, 41
- Glycerophospholipid metabolism: 88, 9
- Transport, Outer Membrane Porin: 81, 2
- PHAs Metabolism: 68, 2
- Inorganic Ion Transport and Metabolism: 47, 44
- Cell Envelope Biosynthesis: 46, 24
- Transport, extracellular: 45, 27
- Amino Acid Metabolism: 41, 24
- Reactions with no subsystem: 38, 25
- Arginine and proline metabolism: 29, 19
- Purine and Pyrimidine Biosynthesis: 28, 31
- Glycolysis / Gluconeogenesis: 25, 29
- Methionine Metabolism: 25, 15
- Murein Recycling: 22, 9
- Fatty Acid Metabolism: 21, 10
- Tyrosine, Tryptophan, and Phenylalanine Metabolism: 20, 22
- Valine, leucine, and isoleucine metabolism: 18, 17
- Cofactor and Prosthetic Group Metabolism: 18, 15
- Transport, Outer Membrane: 17, 0
- Threonine and Lysine Metabolism: 16, 19
- Nucleotide Metabolism: 14, 11
- Histidine metabolism: 14, 11
- Pentose phosphate pathway: 14, 14
- Cysteine Metabolism: 13, 13
- Amino acids and related molecules: 13, 9
- Citric Acid Cycle: 13, 14
- Oxidative Phosphorylation: 13, 15
- Starch and sucrose metabolism: 13, 14
- Folate Metabolism: 13, 12
- Butanoate metabolism: 12, 9
- ATP-driven transport: 12, 17
- Pyruvate metabolism: 11, 13
- Glycine and Serine Metabolism: 11, 16
- Purine metabolism: 10, 7
- Xenobiotic tolerance: 10, 1
- Carbohydrates and related molecules: 9, 6
- Membrane Lipid Metabolism: 9, 3
- Alternate Carbon and Nitrogen source, Amines and Polyamines Metabolism: 9, 1
- Nitrogen metabolism: 8, 6
- Polyprenyl Metabolism: 8, 3
- Glutamate metabolism: 8, 15
- Metabolite Repair: 8, 2
- Alanine and Aspartate Metabolism: 7, 11
- Lipid Metabolism: 7, 4
- Glycine, serine and threonine metabolism: 7, 6
- Pyrimidine metabolism: 7, 5
- Fatty acid activation: 7, 5
- Mannan Metabolism: 7, 2
- Transport, ABC system: 6, 12
- Fructose and mannose metabolism: 6, 3
- Pentose and glucuronate interconversions: 6, 4
- Murein Biosynthesis: 6, 5
- Secondary transporters: 6, 3
- Iron uptake and metabolism: 6, 3
- Transport of unknown mechanism: 5, 1
- Folate biosynthesis: 5, 3
- Valine, leucine and isoleucine degradation: 5, 3
- Aromatic Compounds Degradation, B Ketoadipate pathway: 4, 1
- Lysine metabolism: 4, 3
- Carbohydrate Metabolism: 4, 2
- Sulfur metabolism: 4, 0
- Methylglyoxal Metabolism: 4, 8
- Aromatic Compound degradation: 4, 2
- Glyoxylate and dicarboxylate metabolism: 4, 3
- Glyoxylate Metabolism: 4, 2
- Sterol Biosynthesis: 4, 1
- Fatty acid synthesis: 4, 1
- Xylan Metabolism: 4, 2
- Vitamins and Cofactor Biosynthesis: 4, 2
- Anaplerotic Reactions: 4, 4
- Thiamine metabolism: 4, 3
- Central Metabolism: 3, 4
- Energy Production and Conversion: 3, 2
- Amino acid metabolism: Valine, Leucine and Isoleucine biosynthesis: 3, 3
- Lysine biosynthesis: 3, 3
- Purine metabolism (De novo): 3, 4
- Redox Metabolism: 3, 2
- Transport, solvent extrusion: 3, 2
- PEP-dependent transporter: 3, 2
- Galactose metabolism: 3, 2
- Inositol phosphate metabolism: 3, 2
- Nucleotides and nucleic acids: 3, 2
- Cell Wall/Membrane/Envelope Metabolism: 3, 2
- Benzoate degradation: 2, 1
- Riboflavin metabolism: 2, 3
- Selenoamino acid metabolism: 2, 2
- Nucleotides: 2, 2
- Stickland Reaction: 2, 3
- Other Amino Acid Metabolism: 2, 3
- Nicotinate and nicotinamide metabolism: 2, 1
- One carbon pool by folate: 2, 2
- NAD Metabolism: 2, 2
- Fatty Acid Degradation: 2, 5
- Lysine degradation: 2, 0
- Glucan Metabolism: 2, 2
- Terpenoid backbone biosynthesis: 2, 1
- Mannitol Metabolism: 2, 1
- Channel-type facilitator: 2, 1
- Biomass and maintenance functions: 2, 1
- TCA cycle: 2, 2
- Inorganic polyphosphates metabolism: 2, 1
- Aminosugar metabolism: 2, 2
- Aminosugars metabolism: 1, 1
- Amino acid metabolism: Cysteine and Methionine metabolism: 1, 2
- IMP Biosynthesis: 1, 2
- Glycerolipid metabolism: 1, 5
- Phenylalanine, tyrosine and tryptophan biosynthesis: 1, 2
- Cofactor and Prosthetic Group Biosynthesis, Pantothenate and CoA Biosynthesis: 1, 1
- Alanine, aspartate and glutamate metabolism: 1, 1
- Cell Envelope Biosynthesis, Cellulose Metabolism: 1, 1
- Cellulose Metabolism: 1, 1
- Carbon metabolism: 1, 0
- Heavy Metal Tolerance: 1, 1
- Alternate Carbon, Ascorbate and Aldarate Metabolism: 1, 1
- Alternate Carbon and Nitrogen source, D Amino acids Metabolism: 1, 0
- Pyrimidine catabolism: 1, 2
- Methane metabolism: 1, 1
- Cholesterol metabolism: 1, 2
- Putative Transporters: 1, 1
- Sulfite metabolism: 1, 0
- Citrate cycle (TCA cycle): 1, 1
- Lipids: 1, 1
- Fatty acid elongation: 1, 1
- L-alpha-aminoadipic acid (L-AAA) biosynthesis: 1, 0
- Laminarine Metabolism: 1, 2
- Alternate Carbon: 1, 1
- Cofactor biosynthesis: Folate biosynthesis: 1, 1
- beta-Alanine metabolism: 1, 1
- Other: 1, 0
- NO3 transport: 1, 0
- Ubiquinone and other terpenoid-quinone biosynthesis: 1, 0
- ORN transport: 1, 1
- Vitamin B6 metabolism: 1, 0
- Phenylalanine metabolism: 1, 0
- Aromatic Compounds Degradation, Phenylacetyl CoA Catabolom: 1, 0
- Pyruvate metabolism/TCA Reactions: 1, 1
- Calvin cycle/Pentose phosphate pathway: 1, 1
- Propanoate metabolism: 1, 2
- CoA Biosynthesis: 1, 1
- Translation: 1, 2
- Raffinose Metabolism: 1, 1
- Alternate Carbon source: 1, 1
- Oxidoreduction of electron transfer metabolites: 1, 1
- MAL transport: 1, 0
- Phosphate and sulfur: 1, 0
- Thiamin Biosynthesis: 1, 1
- Tryptophan metabolism: 1, 4
- Peptidoglycan Metabolism: 1, 1
- Coenzymes and prosthetic groups: 1, 0

Biomass reaction Biomass reaction: 0.000223 10-Formyltetrahydrofolate + 0.513689 L-Alanine + 0.000223 S-Adenosyl-L-methionine + 0.295792 L-Arginine + 0.241055 L-Asparagine + 0.241055 L-Aspartate + 54.1248 ATP + 0.005205 Calcium + 0.005205 Chloride + 0.000576 Coenzyme A + 0.0001 Co2+ + 0.133508 CTP + 0.000709 Copper + 0.09158 L-Cysteine + 0.026166 DATP + 0.027017 DCTP + 0.027017 DGTP + 0.026166 DTTP + 0.000223 Flavin adenine dinucleotide oxidized + 0.006715 Fe2+ + 0.007808 Iron (Fe3+) + 0.26316 L-Glutamine + 0.26316 L-Glutamate + 0.612638 Glycine + 0.215096 GTP + 48.6015 H2O + 0.094738 L-Histidine + 0.290529 L-Isoleucine + 0.195193 Potassium + 0.450531 L-Leucine + 0.343161 L-Lysine + 0.153686 L-Methionine + 0.008675 Magnesium + 0.000223 5,10-Methylenetetrahydrofolate + 0.000691 Manganese + 0.0001 Menaquinol 8 + 0.001831 Nicotinamide adenine dinucleotide + 0.000447 Nicotinamide adenine dinucleotide phosphate + 0.185265 L-Phenylalanine + 0.221055 L-Proline + 0.000223 Pyridoxal 5'-phosphate + 0.000223 Riboflavin C17H20N4O6 + 0.215792 L-Serine + 0.004338 Sulfate + 0.000223 5,6,7,8-Tetrahydrofolate + 0.000223 Thiamine diphosphate + 0.253687 L-Threonine + 0.056843 L-Tryptophan + 0.137896 L-Tyrosine + 0.1 Undecaprenyl-diphospho-N-acetylmuramoyl-(N-acetylglucosamine)-L-ala-D-glu-meso-2,6-diaminopimeloyl-D-ala-D-ala + 0.144104 UTP + 0.423162 L-Valine + 0.000341 Zinc => 53.95 ADP + 53.95 H+ + 53.9457 Phosphate + 0.773903 Diphosphate